Amino acids and related molecules in Bacillus subtilis subsp. subtilis str. 168
Subsystem of AzH1_transposed_filled_constrained (YahyaFarooqi/AntiGEM), a genome-scale metabolic model of Bacillus subtilis subsp. subtilis str. 168. It holds 9 reactions and 10 genes.
The model file names no subsystems; reactions are grouped by the subsystem or pathway that their identifiers have in BiGG, VMH, KEGG or MetaCyc, so a group may be only a fragment of its pathway.

reaction | equation | compartment | EC | gene rule | PMID
APATi: Tetrahydrodipicolinate acetyltransferase | Acetyl-CoA + H2O + 2,3,4,5-Tetrahydrodipicolinate → N Acetyl L 2 amino 6 oxopimelate + Coenzyme A | cytosol | 2.3.1.-, 2.3.1.89 | dapH [BSU14180] | -
APTA1i: Acetyl L L diaminopimelate aminotransferase | N Acetyl L 2 amino 6 oxopimelate + L-Glutamate → N6 Acetyl LL 2 6 diaminopimelate + 2-Oxoglutarate | cytosol | - | dapX [BSU14000] | -
ADPDA: N6 acetyl LL 2 6 diaminoheptanedioate amidohydrolase | N6 Acetyl LL 2 6 diaminopimelate + H2O → LL-2,6-Diaminoheptanedioate + Acetate | cytosol | - | dapI [BSU14190] | -
IG3PS_1: Imidazole glycerol 3 phosphate synthase | L-Glutamine + 5-[(5-phospho-1-deoxyribulos-1-ylamino)methylideneamino]-1-(5-phosphoribosyl)imidazole-4-carboxamide → 5-Amino-1-(5-Phospho-D-ribosyl)imidazole-4-carboxamide + D-erythro-1-(Imidazol-4-yl)glycerol 3-phosphate + L-Glutamate + 2 H+ | cytosol | 4.1.3.-, 2.4.2.- | hisF [BSU34870] | -
IGPDH_1: Imidazoleglycerol phosphate dehydratase | D-erythro-1-(Imidazol-4-yl)glycerol 3-phosphate + H+ → H2O + 3-(Imidazol-4-yl)-2-oxopropyl phosphate | cytosol | 4.2.1.19 | hisB [BSU34900] | -
HSTPTr: Histidinol phosphate transaminase | L-Glutamate + 3-(Imidazol-4-yl)-2-oxopropyl phosphate → 2-Oxoglutarate + H+ + L-Histidinol phosphate | cytosol | 2.6.1.9 | hisH [BSU34890] or hisC [BSU22620] | -
ORNTAC_1: Ornithine transacetylase | N2-Acetyl-L-ornithine + L-Glutamate → N-Acetyl-L-glutamate + L Ornithine | cytosol | 2.3.1.35 | argJ [BSU11200] | -
OCBT_1: Ornithine carbamoyltransferase | Carbamoyl phosphate + L Ornithine → L-Citrulline + H+ + Phosphate | cytosol | 2.1.3.3 | argF [BSU11250] | -
PRAMPC_1: Phosphoribosyl AMP cyclohydrolase | H2O + H+ + 1-(5-Phosphoribosyl)-AMP → 1-(5-Phosphoribosyl)-5-[(5-phosphoribosylamino)methylideneamino]imidazole-4-carboxamide | cytosol | 3.5.4.19 | hisIE [BSU34860] | -

Genes: dapH, dapX, dapI, hisH, hisC, hisF, hisB, argJ, argF, hisIE